Microbial metabolism in diverse environments - Cryptococcus gattii (part 2 of 2)
KEGG pathway cgi01120
Organism: Cryptococcus gattii (Eukaryotes > Fungi > Basidiomycetes > Tremellomycetes)
Genes are placed on KEGG's reference pathway by orthology. The organism may not use every step.

Further reactions
* (S)-3-Hydroxybutanoyl-CoA <=> Acetoacetyl-CoA. (S)-3-Hydroxybutanoyl-CoA + NADP+ <=> Acetoacetyl-CoA + NADPH + H+ (R01976, EC 1.1.1.157). Catalysed by 3-hydroxybutyryl-CoA dehydrogenase: CGB_G0430C.
* L-Glutamate <=> L-Glutamine. 2 L-Glutamate + NAD+ <=> L-Glutamine + 2-Oxoglutarate + NADH + H+ (R00093, EC 1.4.1.14). Catalysed by glutamate synthase (NADH): CGB_I4060C.
* L-Glutamate <=> 2-Oxoglutarate. L-Glutamate + NAD+ + H2O <=> 2-Oxoglutarate + Ammonia + NADH + H+ (R00243, EC 1.4.1.2). Catalysed by glutamate dehydrogenase: CGB_J2380W.
* 2-Oxoglutarate <=> Succinyl-CoA. 2-Oxoglutarate + CoA + NAD+ <=> Succinyl-CoA + CO2 + NADH + H+ (R08549, EC 1.2.1.105). Catalysed by 2-oxoglutarate dehydrogenase E1 component: CGB_B5780W; dihydrolipoyl dehydrogenase: CGB_I0650W; 2-oxoglutarate dehydrogenase E2 component (dihydrolipoamide succinyltransferase): CGB_B6710W.
* L-Glutamate <=> 4-Aminobutanoate. L-Glutamate <=> 4-Aminobutanoate + CO2 (R00261, EC 4.1.1.15). Catalysed by glutamate decarboxylase: CGB_J0580C.
* 4-Aminobutanoate <=> Succinate semialdehyde. 4-Aminobutanoate + 2-Oxoglutarate <=> Succinate semialdehyde + L-Glutamate (R01648, EC 2.6.1.19). Catalysed by 4-aminobutyrate aminotransferase: CGB_C6790W; 4-aminobutyrate aminotransferase / (S)-3-amino-2-methylpropionate transaminase: CGB_D4450W, CGB_E2380C.
* L-Glutamate <=> L-Glutamyl-tRNA(Glu). tRNA(Glu) + L-Glutamate + ATP <=> L-Glutamyl-tRNA(Glu) + Diphosphate + AMP (R05578, EC 6.1.1.17). Catalysed by glutamyl-tRNA synthetase: CGB_F6540C, CGB_K3220C.
* 5-Aminolevulinate <=> Porphobilinogen. 2 5-Aminolevulinate <=> Porphobilinogen + 2 H2O (R00036, EC 4.2.1.24). Catalysed by porphobilinogen synthase: CGB_B4190W.
* Porphobilinogen <=> Hydroxymethylbilane. 4 Porphobilinogen + H2O <=> Hydroxymethylbilane + 4 Ammonia (R00084, EC 2.5.1.61). Catalysed by hydroxymethylbilane synthase: phorphobilinogen deaminase (CGB_C3350W).
* Hydroxymethylbilane <=> Uroporphyrinogen III. Hydroxymethylbilane <=> Uroporphyrinogen III + H2O (R03165, EC 4.2.1.75). Catalysed by uroporphyrinogen-III synthase: CGB_K1330C.
* Uroporphyrinogen III <=> Precorrin 2. 2 S-Adenosyl-L-methionine + Uroporphyrinogen III <=> 2 S-Adenosyl-L-homocysteine + Precorrin 2 (R03194, EC 2.1.1.107). Catalysed by uroporphyrin-III C-methyltransferase: CGB_D0090W.
* Precorrin 2 <=> Sirohydrochlorin. Precorrin 2 + NAD+ <=> Sirohydrochlorin + NADH + H+ (R03947, EC 1.3.1.76). Catalysed by precorrin-2 dehydrogenase / sirohydrochlorin ferrochelatase: CGB_F5530C.
* Isocitrate <=> Glyoxylate. Isocitrate <=> Succinate + Glyoxylate (R00479, EC 4.1.3.1). Catalysed by isocitrate/methylisocitrate lyase: CGB_I4430C.
* Isocitrate <=> 2-Oxoglutarate. Isocitrate + NAD+ <=> 2-Oxoglutarate + CO2 + NADH + H+ (R00709, EC 1.1.1.41). Catalysed by isocitrate dehydrogenase (NAD+): CGB_A4730W, CGB_I2710W.
* 3-Phospho-D-glycerate <=> 3-Phosphonooxypyruvate. 3-Phospho-D-glycerate + NAD+ <=> 3-Phosphonooxypyruvate + NADH + H+ (R01513, EC 1.1.1.95). Catalysed by D-3-phosphoglycerate dehydrogenase / 2-oxoglutarate reductase: CGB_A8620C.
* D-Fructose 6-phosphate <=> D-Erythrose 4-phosphate. D-Fructose 6-phosphate + Orthophosphate <=> Acetyl phosphate + D-Erythrose 4-phosphate + H2O (R00761, EC 4.1.2.22). Catalysed by xylulose-5-phosphate/fructose-6-phosphate phosphoketolase: CGB_E4100C, CGB_K4420W.
* D-Ribose 5-phosphate <=> 5-Phospho-alpha-D-ribose 1-diphosphate. ATP + D-Ribose 5-phosphate <=> AMP + 5-Phospho-alpha-D-ribose 1-diphosphate (R01049, EC 2.7.6.1). Catalysed by ribose-phosphate pyrophosphokinase: CGB_G3380W, CGB_H0380C.
* L-Pipecolate <=> (S)-2,3,4,5-Tetrahydropyridine-2-carboxylate. L-Pipecolate + Oxygen <=> (S)-2,3,4,5-Tetrahydropyridine-2-carboxylate + Hydrogen peroxide (R02204, EC 1.5.3.7). Catalysed by sarcosine oxidase / L-pipecolate oxidase: CGB_C8500C, CGB_D0120C, CGB_D2010C.
* L-2-Aminoadipate 6-semialdehyde <=> L-2-Aminoadipate. L-2-Aminoadipate 6-semialdehyde + NAD+ + H2O <=> L-2-Aminoadipate + NADH + H+ (R03102, EC 1.2.1.31). Catalysed by aldehyde dehydrogenase family 7 member A1: CGB_A8240C.
* L-2-Aminoadipate 6-semialdehyde <=> L-2-Aminoadipate. L-2-Aminoadipate 6-semialdehyde + NADP+ + H2O <=> L-2-Aminoadipate + NADPH + H+ (R03103, EC 1.2.1.31). Catalysed by aldehyde dehydrogenase family 7 member A1: CGB_A8240C.
* Hydrogen sulfide + O-Acetyl-L-serine <=> Acetate + L-Cysteine. O-Acetyl-L-serine + Hydrogen sulfide <=> L-Cysteine + Acetate (R00897, EC 2.5.1.47). Catalysed by cysteine synthase: CGB_D1110W, CGB_L3200W.
* L-Serine <=> 5,10-Methylenetetrahydromethanopterin. L-Serine + 5,6,7,8-Tetrahydromethanopterin <=> 5,10-Methylenetetrahydromethanopterin + Glycine + H2O (R09099, EC 2.1.2.1). Catalysed by glycine hydroxymethyltransferase: CGB_D9390C.
* 2-Phospho-D-glycerate <=> 3-Phospho-D-glycerate (R01518, EC 5.4.2.11, 5.4.2.12). Catalysed by 2,3-bisphosphoglycerate-independent phosphoglycerate mutase: CGB_K4230W; 2,3-bisphosphoglycerate-dependent phosphoglycerate mutase: CGB_D7620W.
* alpha-D-Glucose 6-phosphate <=> beta-D-Fructose 6-phosphate (R02740, EC 5.3.1.9). Catalysed by glucose-6-phosphate isomerase: CGB_A2080W.
* 3-Fumarylpyruvate <=> Fumarate + Pyruvate. 3-Fumarylpyruvate + H2O <=> Fumarate + Pyruvate (R01085, EC 3.7.1.5). Catalysed by acylpyruvate hydrolase: CGB_D8340C.
* 4-Hydroxybenzoate <=> Phenol. 4-Hydroxybenzoate <=> Phenol + CO2 (R01238, EC 4.1.1.61). Catalysed by flavin prenyltransferase: CGB_G5615C.
* Formate <=> CO2. Formate + NAD+ <=> H+ + CO2 + NADH (R00519, EC 1.17.1.9). Catalysed by formate dehydrogenase: CGB_F2020W.
* S-(Hydroxymethyl)glutathione <=> S-Formylglutathione. S-(Hydroxymethyl)glutathione + NAD+ <=> S-Formylglutathione + NADH + H+ (R06983, EC 1.1.1.284). Catalysed by S-(hydroxymethyl)glutathione dehydrogenase / alcohol dehydrogenase: CGB_M2320C.
* S-Formylglutathione <=> Formate. S-Formylglutathione + H2O <=> Formate + Glutathione (R00527, EC 3.1.2.12). Catalysed by S-formylglutathione hydrolase: CGB_M2340W.
* 5-Methyltetrahydrofolate <=> 5,10-Methylenetetrahydrofolate. 5-Methyltetrahydrofolate + NADP+ <=> 5,10-Methylenetetrahydrofolate + NADPH + H+ (R01224, EC 1.5.1.53). Catalysed by methylenetetrahydrofolate reductase (NADPH): CGB_A8490W, CGB_D2260W.
* D-Gluconic acid <=> 6-Phospho-D-gluconate. ATP + D-Gluconic acid <=> ADP + 6-Phospho-D-gluconate (R01737, EC 2.7.1.12). Catalysed by gluconokinase: CGB_C9320C.
* 2-Dehydro-3-deoxy-D-gluconate <=> (4S)-4,6-Dihydroxy-2,5-dioxohexanoate. 2-Dehydro-3-deoxy-D-gluconate + NAD+ <=> (4S)-4,6-Dihydroxy-2,5-dioxohexanoate + NADH + H+ (R01542, EC 1.1.1.127). Catalysed by 2-dehydro-3-deoxy-D-gluconate 5-dehydrogenase: CGB_B1380C.
* L-Aspartate 4-semialdehyde <=> (2S,4S)-4-Hydroxy-2,3,4,5-tetrahydrodipicolinate. L-Aspartate 4-semialdehyde + Pyruvate <=> (2S,4S)-4-Hydroxy-2,3,4,5-tetrahydrodipicolinate + H2O (R10147, EC 4.3.3.7). Catalysed by 4-hydroxy-tetrahydrodipicolinate synthase: CGB_I3500W.
* Urate <=> 5-Hydroxyisourate. Urate + Oxygen + H2O <=> 5-Hydroxyisourate + Hydrogen peroxide (R02106, EC 1.7.3.3). Catalysed by urate oxidase: CGB_H3440W.
* 5-Hydroxyisourate <=> 5-Hydroxy-2-oxo-4-ureido-2,5-dihydro-1H-imidazole-5-carboxylate. 5-Hydroxyisourate + H2O <=> 5-Hydroxy-2-oxo-4-ureido-2,5-dihydro-1H-imidazole-5-carboxylate (R06601, EC 3.5.2.17). Catalysed by 5-hydroxyisourate hydrolase: CGB_F2260W.
* (S)-Allantoin <=> Allantoate. (S)-Allantoin + H2O <=> Allantoate (R02425, EC 3.5.2.5). Catalysed by allantoinase: CGB_J1540C.
* Allantoate <=> (S)-Ureidoglycolate + Urea. Allantoate + H2O <=> (S)-Ureidoglycolate + Urea (R02422, EC 3.5.3.4). Catalysed by allantoicase: CGB_D4770C.
* Urea <=> HCO3- + Ammonia. Urea + 2 H2O <=> HCO3- + 2 Ammonia (R13420, EC 3.5.1.5). Catalysed by urease: CGB_L2280C.
* Ammonia <=> L-Glutamine. ATP + L-Glutamate + Ammonia <=> ADP + Orthophosphate + L-Glutamine (R00253, EC 6.3.1.2). Catalysed by glutamine synthetase: CGB_A4510W, CGB_A7680C.
* 1,3,7-Trimethyluric acid <=> 3,6,8-Trimethylallantoin. 1,3,7-Trimethyluric acid + Oxygen + 2 H2O <=> 3,6,8-Trimethylallantoin + CO2 + Hydrogen peroxide (R07981, EC 1.7.3.3). Catalysed by urate oxidase: CGB_H3440W.
* Acrylic acid <=> Acrylamide. Acrylic acid + Ammonia <=> Acrylamide + H2O (R05551, EC 3.5.1.4). Catalysed by amidase: CGB_E2390W, CGB_N3150C.
* Sulfate <=> Adenylyl sulfate. ADP + Sulfate <=> Orthophosphate + Adenylyl sulfate (R00530, EC 2.7.7.5). Catalysed by sulfate adenylyltransferase (ADP) / ATP adenylyltransferase: CGB_J1310C; sulfate adenylyltransferase (ADP) / adenylylsulfatase: CGB_C9040C.
* 3'-Phosphoadenylyl sulfate <=> Adenylyl sulfate. 3'-Phosphoadenylyl sulfate + H2O <=> Adenylyl sulfate + Orthophosphate (R00508, EC 3.1.3.7). Catalysed by 3'(2'), 5'-bisphosphate nucleotidase: CGB_B3710W.
* O-Succinyl-L-homoserine + Hydrogen sulfide <=> L-Homocysteine + Succinate (R01288, EC 2.5.1.48). Catalysed by cystathionine gamma-synthase: CGB_C1710W.
* Hydrogen sulfide <=> S-Sulfanylglutathione. Hydrogen sulfide + Glutathione + Quinone <=> S-Sulfanylglutathione + Hydroquinone (R11929, EC 1.8.5.8). Catalysed by eukaryotic sulfide quinone oxidoreductase: CGB_K0460W.
* Thiosulfate <=> Sulfite. Thiosulfate + Cyanide ion <=> Sulfite + Thiocyanate (R01931, EC 2.8.1.1). Catalysed by thiosulfate/3-mercaptopyruvate sulfurtransferase: CGB_D6400W.
* D-Glucose 1-phosphate <=> UDP-glucose. UTP + D-Glucose 1-phosphate <=> Diphosphate + UDP-glucose (R00289, EC 2.7.7.9). Catalysed by UTP--glucose-1-phosphate uridylyltransferase: CGB_C5570C.
* UDP-glucose <=> UDP-glucuronate. UDP-glucose + H2O + 2 NAD+ <=> UDP-glucuronate + 2 NADH + 2 H+ (R00286, EC 1.1.1.22). Catalysed by UDPglucose 6-dehydrogenase: CGB_D0330C.
* (R)-Lactate <=> Pyruvate. (R)-Lactate + NAD+ <=> Pyruvate + NADH + H+ (R00704, EC 1.1.1.28). Catalysed by D-lactate dehydrogenase: CGB_A9480C.
* Ethanol <=> Acetaldehyde. Ethanol + NADP+ <=> Acetaldehyde + NADPH + H+ (R00746, EC 1.1.1.2). Catalysed by alcohol dehydrogenase (NADP+): CGB_C7460C, CGB_K0670C.
* Ethanol <=> Acetaldehyde. Ethanol + NAD+ <=> Acetaldehyde + NADH + H+ (R00754, EC 1.1.1.1). Catalysed by S-(hydroxymethyl)glutathione dehydrogenase / alcohol dehydrogenase: CGB_M2320C; alcohol dehydrogenase, propanol-preferring: CGB_E0680C, CGB_G6110W.
* D-Fructose 1-phosphate <=> Glycerone phosphate. D-Fructose 1-phosphate <=> Glycerone phosphate + D-Glyceraldehyde (R02568, EC 4.1.2.13). Catalysed by fructose-bisphosphate aldolase, class II: CGB_B9420C, CGB_C2690W.
* D-Glucono-1,5-lactone <=> D-Gluconic acid. D-Glucono-1,5-lactone + H2O <=> D-Gluconic acid (R01519, EC 3.1.1.17). Catalysed by gluconolactonase: CGB_I2490W.
* beta-D-Glucose <=> beta-D-Glucose 6-phosphate. ATP + beta-D-Glucose <=> ADP + beta-D-Glucose 6-phosphate (R01600, EC 2.7.1.1). Catalysed by hexokinase: CGB_B4490C, CGB_L1450C.
* alpha-D-Glucose <=> alpha-D-Glucose 6-phosphate. ATP + alpha-D-Glucose <=> ADP + alpha-D-Glucose 6-phosphate (R01786, EC 2.7.1.1). Catalysed by hexokinase: CGB_B4490C, CGB_L1450C.
* D-Glucose 1-phosphate <=> alpha-D-Glucose 6-phosphate (R00959, EC 5.4.2.2). Catalysed by phosphoglucomutase: CGB_N0350C.
* myo-Inositol <=> 2,4,6/3,5-Pentahydroxycyclohexanone. myo-Inositol + NAD+ <=> 2,4,6/3,5-Pentahydroxycyclohexanone + NADH + H+ (R01183, EC 1.1.1.18). Catalysed by myo-inositol 2-dehydrogenase / D-chiro-inositol 1-dehydrogenase: CGB_C0370W, CGB_E1110W, CGB_I4550W, CGB_I4560W.
* Pyridoxine <=> Pyridoxal. Pyridoxine + NADP+ <=> Pyridoxal + NADPH + H+ (R01708, EC 1.1.1.65). Catalysed by pyridoxine 4-dehydrogenase: CGB_B1180C, CGB_L2220W.
* Pyridoxamine <=> Pyridoxal. Pyridoxamine + H2O + Oxygen <=> Pyridoxal + Ammonia + Hydrogen peroxide (R01710, EC 1.4.3.5). Catalysed by pyridoxamine 5'-phosphate oxidase: CGB_I2460C, CGB_L1100C.
* Pyridoxine <=> Pyridoxal. Pyridoxine + Oxygen <=> Pyridoxal + Hydrogen peroxide (R01711, EC 1.4.3.5). Catalysed by pyridoxamine 5'-phosphate oxidase: CGB_I2460C, CGB_L1100C.
* L-Homoserine <=> O-Phospho-L-homoserine. ATP + L-Homoserine <=> ADP + O-Phospho-L-homoserine (R01771, EC 2.7.1.39). Catalysed by homoserine kinase: CGB_H5320C.
* O-Phospho-L-homoserine <=> L-Threonine. O-Phospho-L-homoserine + H2O <=> L-Threonine + Orthophosphate (R01466, EC 4.2.3.1). Catalysed by threonine synthase: CGB_B6540C.
* L-Threonine <=> Glycine. L-Threonine <=> Glycine + Acetaldehyde (R00751, EC 4.1.2.48). Catalysed by threonine aldolase: CGB_C6780W.
* L-Homoserine <=> L-Aspartate 4-semialdehyde. L-Homoserine + NAD+ <=> L-Aspartate 4-semialdehyde + NADH + H+ (R01773, EC 1.1.1.3). Catalysed by homoserine dehydrogenase: CGB_I2690W.
* L-Homoserine <=> L-Aspartate 4-semialdehyde. L-Homoserine + NADP+ <=> L-Aspartate 4-semialdehyde + NADPH + H+ (R01775, EC 1.1.1.3). Catalysed by homoserine dehydrogenase: CGB_I2690W.
* L-Homoserine <=> O-Succinyl-L-homoserine. Succinyl-CoA + L-Homoserine <=> CoA + O-Succinyl-L-homoserine (R01777, EC 2.3.1.46). Catalysed by homoserine O-acetyltransferase/O-succinyltransferase: CGB_D2090W.
* Digalacturonate <=> D-Galacturonate. Digalacturonate + H2O <=> 2 D-Galacturonate (R07413, EC 3.2.1.67). Catalysed by galacturan 1,4-alpha-galacturonidase: CGB_C4020C.
* L-Rhamnofuranose <=> L-Rhamnono-1,4-lactone. L-Rhamnofuranose + NAD+ <=> L-Rhamnono-1,4-lactone + NADH + H+ (R03942, EC 1.1.1.173). Catalysed by L-rhamnose 1-dehydrogenase: CGB_A0020C.
* L-Rhamnonate <=> 2-Dehydro-3-deoxy-L-rhamnonate. L-Rhamnonate <=> 2-Dehydro-3-deoxy-L-rhamnonate + H2O (R03774, EC 4.2.1.90). Catalysed by L-rhamnonate dehydratase: CGB_A0030W.
* epsilon-Caprolactone <=> 6-Hydroxyhexanoic acid. epsilon-Caprolactone + H2O <=> 6-Hydroxyhexanoic acid (R03751, EC 3.1.1.17). Catalysed by gluconolactonase: CGB_I2490W.
* 6-Hydroxyhexanoic acid <=> Adipate semialdehyde. 6-Hydroxyhexanoic acid + NADP+ <=> Adipate semialdehyde + NADPH + H+ (R05231, EC 1.1.1.2). Catalysed by alcohol dehydrogenase (NADP+): CGB_C7460C, CGB_K0670C.
* 3-Hydroxy-3-(4-methylpent-3-en-1-yl)glutaryl-CoA <=> 7-Methyl-3-oxo-6-octenoyl-CoA. 3-Hydroxy-3-(4-methylpent-3-en-1-yl)glutaryl-CoA <=> 7-Methyl-3-oxo-6-octenoyl-CoA + Acetate (R08090, EC 4.1.3.4). Catalysed by hydroxymethylglutaryl-CoA lyase: CGB_C9510W.
* 3-Hydroxy-5-methylhex-4-enoyl-CoA <=> 5-Methyl-3-oxo-4-hexenoyl-CoA. 3-Hydroxy-5-methylhex-4-enoyl-CoA + NAD+ <=> 5-Methyl-3-oxo-4-hexenoyl-CoA + NADH + H+ (R08094, EC 1.1.1.35). Catalysed by 3-hydroxyacyl-CoA dehydrogenase: CGB_C5470W, CGB_H3430C, CGB_L0200C.
* O-Phospho-L-serine <=> 3-Phosphonooxypyruvate. O-Phospho-L-serine + 2-Oxoglutarate <=> 3-Phosphonooxypyruvate + L-Glutamate (R04173, EC 2.6.1.52). Catalysed by phosphoserine aminotransferase: CGB_L0380W.
* Chloroacetaldehyde <=> Chloroacetic acid. Chloroacetaldehyde + NAD+ + H2O <=> Chloroacetic acid + NADH + H+ (R05286, EC 1.2.1.3). Catalysed by aldehyde dehydrogenase (NAD+): CGB_D1930W, CGB_D4470W, CGB_F1340C, CGB_M0210C.
* trans-3-Chloro-2-propene-1-ol <=> trans-3-Chloroallyl aldehyde. trans-3-Chloro-2-propene-1-ol + NAD+ <=> trans-3-Chloroallyl aldehyde + NADH + H+ (R05233, EC 1.1.1.1). Catalysed by S-(hydroxymethyl)glutathione dehydrogenase / alcohol dehydrogenase: CGB_M2320C; alcohol dehydrogenase, propanol-preferring: CGB_E0680C, CGB_G6110W.
* trans-3-Chloroallyl aldehyde <=> trans-3-Chloroacrylic acid. trans-3-Chloroallyl aldehyde + H2O <=> trans-3-Chloroacrylic acid + 2 H+ (R05237, EC 1.2.1.3). Catalysed by aldehyde dehydrogenase (NAD+): CGB_D1930W, CGB_D4470W, CGB_F1340C, CGB_M0210C.
* cis-3-Chloro-2-propene-1-ol <=> cis-3-Chloroallyl aldehyde. cis-3-Chloro-2-propene-1-ol + NAD+ <=> cis-3-Chloroallyl aldehyde + NADH + H+ (R05234, EC 1.1.1.1). Catalysed by S-(hydroxymethyl)glutathione dehydrogenase / alcohol dehydrogenase: CGB_M2320C; alcohol dehydrogenase, propanol-preferring: CGB_E0680C, CGB_G6110W.
* cis-3-Chloroallyl aldehyde <=> cis-3-Chloroacrylic acid. cis-3-Chloroallyl aldehyde + H2O <=> cis-3-Chloroacrylic acid + 2 H+ (R05238, EC 1.2.1.3). Catalysed by aldehyde dehydrogenase (NAD+): CGB_D1930W, CGB_D4470W, CGB_F1340C, CGB_M0210C.
* 1-Hydroxymethylnaphthalene <=> 1-Naphthaldehyde. 1-Hydroxymethylnaphthalene + NAD+ <=> 1-Naphthaldehyde + NADH + H+ (R06917, EC 1.1.1.1). Catalysed by S-(hydroxymethyl)glutathione dehydrogenase / alcohol dehydrogenase: CGB_M2320C; alcohol dehydrogenase, propanol-preferring: CGB_E0680C, CGB_G6110W.
* (2-Naphthyl)methanol <=> 2-Naphthaldehyde. (2-Naphthyl)methanol + NAD+ <=> 2-Naphthaldehyde + NADH + H+ (R06927, EC 1.1.1.1). Catalysed by S-(hydroxymethyl)glutathione dehydrogenase / alcohol dehydrogenase: CGB_M2320C; alcohol dehydrogenase, propanol-preferring: CGB_E0680C, CGB_G6110W.
* 2-Phenylacetamide <=> Phenylacetic acid. 2-Phenylacetamide + H2O <=> Phenylacetic acid + Ammonia (R02540, EC 3.5.1.4). Catalysed by amidase: CGB_E2390W, CGB_N3150C.
* Benzamide <=> Benzoate. Benzamide + H2O <=> Benzoate + Ammonia (R05590, EC 3.5.1.4). Catalysed by amidase: CGB_E2390W, CGB_N3150C.
* L-Fuconate <=> 2-Dehydro-3-deoxy-L-fuconate. L-Fuconate <=> 2-Dehydro-3-deoxy-L-fuconate + H2O (R03688, EC 4.2.1.68). Catalysed by L-fuconate dehydratase: CGB_B6680W.
* 1D-chiro-Inositol <=> 1-Keto-D-chiro-inositol. 1D-chiro-Inositol + NAD+ <=> 1-Keto-D-chiro-inositol + NADH + H+ (R09951, EC 1.1.1.369). Catalysed by myo-inositol 2-dehydrogenase / D-chiro-inositol 1-dehydrogenase: CGB_C0370W, CGB_E1110W, CGB_I4550W, CGB_I4560W.
* L-Rhamnose <=> L-Rhamnono-1,4-lactone. L-Rhamnose + NADP+ <=> L-Rhamnono-1,4-lactone + NADPH + H+ (R10788, EC 1.1.1.377, 1.1.1.378). Catalysed by L-rhamnose 1-dehydrogenase: CGB_A0020C.
* L-Rhamnose <=> L-Rhamnono-1,4-lactone. L-Rhamnose + NAD+ <=> L-Rhamnono-1,4-lactone + NADH + H+ (R10995, EC 1.1.1.378). Catalysed by L-rhamnose 1-dehydrogenase: CGB_A0020C.
* Guanidine <=> Carboxyguanidine. ATP + Guanidine + HCO3- <=> ADP + Orthophosphate + Carboxyguanidine (R13626, EC 6.3.4.26). Catalysed by urea/guanidine carboxylase: CGB_N3480C.

Other genes on the map
* CGB_A1300W: aldehyde reductase I (Alcohol dehydrogenase) [K18107; EC 1.1.1.372]
* CGB_L0040C: oxidoreductase/2-methylbutyraldehyde reductase; Ypr1p [K18107; EC 1.1.1.372]

Modules complete in this genome
* Formaldehyde assimilation, xylulose monophosphate pathway (M00344)
* Pentose phosphate pathway (Pentose phosphate cycle) (M00004)
* Pentose phosphate pathway, oxidative phase, glucose-6P => ribulose-5P (M00006)
* Pentose phosphate pathway, non-oxidative phase, fructose-6P => ribose-5P (M00007)
* Assimilatory sulfate reduction, sulfate => H2S (M00176)
